Organism: Homo sapiens

Associated metabolites
PA(22:1(13Z)/20:3(8Z,11Z,14Z)-2OH(5,6)); PA(22:1(13Z)/20:3(8Z,11Z,14Z)-O(5,6)); PA(22:1(13Z)/20:4(5E,8Z,12Z,14Z)-OH(11R)); PA(22:1(13Z)/20:4(5Z,7E,11Z,14Z)-OH(9)); PA(22:1(13Z)/20:4(5Z,8Z,10E,14Z)-OH(12S)); PA(22:1(13Z)/20:4(5Z,8Z,11Z,13E)+=O(15)); PA(22:1(13Z)/20:4(5Z,8Z,11Z,13E)-OH(15S)); PA(22:1(13Z)/20:4(5Z,8Z,11Z,14Z)); PA(22:1(13Z)/20:4(5Z,8Z,11Z,14Z)-OH(16R)); PA(22:1(13Z)/20:4(5Z,8Z,11Z,14Z)-OH(17)); PA(22:1(13Z)/20:4(5Z,8Z,11Z,14Z)-OH(18R)); PA(22:1(13Z)/20:4(5Z,8Z,11Z,14Z)-OH(19S)); PA(22:1(13Z)/20:4(5Z,8Z,11Z,14Z)-OH(20)); PA(22:1(13Z)/20:4(6E,8Z,11Z,13E)-2OH(5S,15S)); PA(22:1(13Z)/20:4(6E,8Z,11Z,14Z)+=O(5)); PA(22:1(13Z)/20:4(6E,8Z,11Z,14Z)-OH(5S)); PA(22:1(13Z)/20:4(6Z,8E,10E,14Z)-2OH(5S,12R)); PA(22:1(13Z)/20:4(7E,9E,11Z,13E)-3OH(5S,6R,15S)); PA(22:1(13Z)/20:4(8Z,11Z,14Z,17Z)); PA(22:1(13Z)/20:4(8Z,11Z,14Z,17Z)-2OH(5S,6R)); PA(22:1(13Z)/20:5(5Z,8Z,10E,14Z,17Z)-OH(12)); PA(22:1(13Z)/20:5(5Z,8Z,11Z,14Z,16E)-OH(18)); PA(22:1(13Z)/20:5(5Z,8Z,11Z,14Z,16E)-OH(18R)); PA(22:1(13Z)/20:5(5Z,8Z,11Z,14Z,17Z)); PA(22:1(13Z)/20:5(6E,8Z,11Z,14Z,17Z)-OH(5)); PA(22:1(13Z)/20:5(7Z,9Z,11E,13E,17Z)-3OH(5,6,15)); PA(22:1(13Z)/22:0); PA(22:1(13Z)/22:1(13Z)); PA(22:1(13Z)/22:2(13Z,16Z)); PA(22:1(13Z)/22:4(7Z,10Z,13Z,16Z)); PA(22:1(13Z)/22:5(4Z,7Z,10Z,13Z,16Z)); PA(22:1(13Z)/22:5(4Z,7Z,10Z,13Z,19Z)-O(16,17)); PA(22:1(13Z)/22:5(7Z,10Z,13Z,16Z,19Z)); PA(22:1(13Z)/22:6(4Z,7Z,10Z,12E,16Z,19Z)-OH(14)); PA(22:1(13Z)/22:6(4Z,7Z,10Z,13E,15E,19Z)-OH(17)); PA(22:1(13Z)/22:6(4Z,7Z,10Z,13Z,16Z,19Z)); PA(22:1(13Z)/22:6(4Z,7Z,11E,13Z,15E,19Z)-2OH(10S,17)); PA(22:1(13Z)/22:6(4Z,8Z,10Z,13Z,16Z,19Z)-OH(7)); PA(22:1(13Z)/22:6(5Z,7Z,10Z,13Z,16Z,19Z)-OH(4)); PA(22:1(13Z)/22:6(5Z,8E,10Z,13Z,15E,19Z)-2OH(7S, 17S)); PA(22:1(13Z)/24:0); PA(22:1(13Z)/24:1(15Z)); PA(22:1(13Z)/5-iso PGF2VI); PA(22:1(13Z)/6 keto-PGF1alpha); PA(22:1(13Z)/LTE4); PA(22:1(13Z)/PGD1); PA(22:1(13Z)/PGD2); PA(22:1(13Z)/PGE1); PA(22:1(13Z)/PGE2); PA(22:1(13Z)/PGF1alpha); PA(22:1(13Z)/PGF2alpha); PA(22:1(13Z)/PGJ2); PA(22:1(13Z)/TXB2); PA(22:2(13Z,16Z)/14:0); PA(22:2(13Z,16Z)/14:1(9Z)); PA(22:2(13Z,16Z)/15:0); PA(22:2(13Z,16Z)/16:0); PA(22:2(13Z,16Z)/16:1(9Z)); PA(22:2(13Z,16Z)/18:0); PA(22:2(13Z,16Z)/18:1(11Z)); PA(22:2(13Z,16Z)/18:1(12Z)-2OH(9,10)); PA(22:2(13Z,16Z)/18:1(12Z)-O(9S,10R)); PA(22:2(13Z,16Z)/18:1(9Z)); PA(22:2(13Z,16Z)/18:1(9Z)-O(12,13)); PA(22:2(13Z,16Z)/18:2(10E,12Z)+=O(9)); PA(22:2(13Z,16Z)/18:2(9Z,11E)+=O(13)); PA(22:2(13Z,16Z)/18:2(9Z,12Z)); PA(22:2(13Z,16Z)/18:3(10,12,15)-OH(9)); PA(22:2(13Z,16Z)/18:3(6Z,9Z,12Z)); PA(22:2(13Z,16Z)/18:3(9,11,15)-OH(13)); PA(22:2(13Z,16Z)/18:3(9Z,12Z,15Z)); PA(22:2(13Z,16Z)/18:4(6Z,9Z,12Z,15Z)); PA(22:2(13Z,16Z)/20:0); PA(22:2(13Z,16Z)/20:1(11Z)); PA(22:2(13Z,16Z)/20:2(11Z,14Z)); PA(22:2(13Z,16Z)/20:3(5Z,11Z,14Z)-O(8,9)); PA(22:2(13Z,16Z)/20:3(5Z,8Z,11Z)); PA(22:2(13Z,16Z)/20:3(5Z,8Z,11Z)-O(14R,15S)); PA(22:2(13Z,16Z)/20:3(5Z,8Z,14Z)-O(11S,12R)); PA(22:2(13Z,16Z)/20:3(6,8,11)-OH(5)); PA(22:2(13Z,16Z)/20:3(8Z,11Z,14Z)); PA(22:2(13Z,16Z)/20:3(8Z,11Z,14Z)-2OH(5,6)); PA(22:2(13Z,16Z)/20:3(8Z,11Z,14Z)-O(5,6)); PA(22:2(13Z,16Z)/20:4(5E,8Z,12Z,14Z)-OH(11R)); PA(22:2(13Z,16Z)/20:4(5Z,7E,11Z,14Z)-OH(9)); PA(22:2(13Z,16Z)/20:4(5Z,8Z,10E,14Z)-OH(12S)); PA(22:2(13Z,16Z)/20:4(5Z,8Z,11Z,13E)+=O(15)); PA(22:2(13Z,16Z)/20:4(5Z,8Z,11Z,13E)-OH(15S)); PA(22:2(13Z,16Z)/20:4(5Z,8Z,11Z,14Z)); PA(22:2(13Z,16Z)/20:4(5Z,8Z,11Z,14Z)-OH(16R)); PA(22:2(13Z,16Z)/20:4(5Z,8Z,11Z,14Z)-OH(17)); PA(22:2(13Z,16Z)/20:4(5Z,8Z,11Z,14Z)-OH(18R)); PA(22:2(13Z,16Z)/20:4(5Z,8Z,11Z,14Z)-OH(19S)); PA(22:2(13Z,16Z)/20:4(5Z,8Z,11Z,14Z)-OH(20)); PA(22:2(13Z,16Z)/20:4(6E,8Z,11Z,13E)-2OH(5S,15S)); PA(22:2(13Z,16Z)/20:4(6E,8Z,11Z,14Z)+=O(5)); PA(22:2(13Z,16Z)/20:4(6E,8Z,11Z,14Z)-OH(5S)); PA(22:2(13Z,16Z)/20:4(6Z,8E,10E,14Z)-2OH(5S,12R)); PA(22:2(13Z,16Z)/20:4(7E,9E,11Z,13E)-3OH(5S,6R,15S)); PA(22:2(13Z,16Z)/20:4(8Z,11Z,14Z,17Z)); PA(22:2(13Z,16Z)/20:4(8Z,11Z,14Z,17Z)-2OH(5S,6R)); PA(22:2(13Z,16Z)/20:5(5Z,8Z,10E,14Z,17Z)-OH(12)); PA(22:2(13Z,16Z)/20:5(5Z,8Z,11Z,14Z,16E)-OH(18)); PA(22:2(13Z,16Z)/20:5(5Z,8Z,11Z,14Z,16E)-OH(18R)); PA(22:2(13Z,16Z)/20:5(5Z,8Z,11Z,14Z,17Z)); PA(22:2(13Z,16Z)/20:5(6E,8Z,11Z,14Z,17Z)-OH(5)); PA(22:2(13Z,16Z)/20:5(7Z,9Z,11E,13E,17Z)-3OH(5,6,15)); PA(22:2(13Z,16Z)/22:0); PA(22:2(13Z,16Z)/22:1(13Z)); PA(22:2(13Z,16Z)/22:2(13Z,16Z)); PA(22:2(13Z,16Z)/22:4(7Z,10Z,13Z,16Z)); PA(22:2(13Z,16Z)/22:5(4Z,7Z,10Z,13Z,16Z)); PA(22:2(13Z,16Z)/22:5(4Z,7Z,10Z,13Z,19Z)-O(16,17)); PA(22:2(13Z,16Z)/22:5(7Z,10Z,13Z,16Z,19Z)); PA(22:2(13Z,16Z)/22:6(4Z,7Z,10Z,12E,16Z,19Z)-OH(14)); PA(22:2(13Z,16Z)/22:6(4Z,7Z,10Z,13E,15E,19Z)-OH(17)); PA(22:2(13Z,16Z)/22:6(4Z,7Z,10Z,13Z,16Z,19Z)); PA(22:2(13Z,16Z)/22:6(4Z,7Z,11E,13Z,15E,19Z)-2OH(10S,17)); PA(22:2(13Z,16Z)/22:6(4Z,8Z,10Z,13Z,16Z,19Z)-OH(7)); PA(22:2(13Z,16Z)/22:6(5Z,7Z,10Z,13Z,16Z,19Z)-OH(4)); PA(22:2(13Z,16Z)/22:6(5Z,8E,10Z,13Z,15E,19Z)-2OH(7S, 17S)); PA(22:2(13Z,16Z)/24:0); PA(22:2(13Z,16Z)/24:1(15Z)); PA(22:2(13Z,16Z)/5-iso PGF2VI); PA(22:2(13Z,16Z)/6 keto-PGF1alpha); PA(22:2(13Z,16Z)/LTE4); PA(22:2(13Z,16Z)/PGD1); PA(22:2(13Z,16Z)/PGD2); PA(22:2(13Z,16Z)/PGE1); PA(22:2(13Z,16Z)/PGE2); PA(22:2(13Z,16Z)/PGF1alpha); PA(22:2(13Z,16Z)/PGF2alpha); PA(22:2(13Z,16Z)/PGJ2); PA(22:2(13Z,16Z)/TXB2); PA(22:4(7Z,10Z,13Z,16Z)/14:0); PA(22:4(7Z,10Z,13Z,16Z)/14:1(9Z)); PA(22:4(7Z,10Z,13Z,16Z)/15:0); PA(22:4(7Z,10Z,13Z,16Z)/16:0); PA(22:4(7Z,10Z,13Z,16Z)/16:1(9Z)); PA(22:4(7Z,10Z,13Z,16Z)/18:0); PA(22:4(7Z,10Z,13Z,16Z)/18:1(11Z)); PA(22:4(7Z,10Z,13Z,16Z)/18:1(12Z)-2OH(9,10)); PA(22:4(7Z,10Z,13Z,16Z)/18:1(12Z)-O(9S,10R)); PA(22:4(7Z,10Z,13Z,16Z)/18:1(9Z)); PA(22:4(7Z,10Z,13Z,16Z)/18:1(9Z)-O(12,13)); PA(22:4(7Z,10Z,13Z,16Z)/18:2(10E,12Z)+=O(9)); PA(22:4(7Z,10Z,13Z,16Z)/18:2(9Z,11E)+=O(13)); PA(22:4(7Z,10Z,13Z,16Z)/18:2(9Z,12Z)); PA(22:4(7Z,10Z,13Z,16Z)/18:3(10,12,15)-OH(9)); PA(22:4(7Z,10Z,13Z,16Z)/18:3(6Z,9Z,12Z)); PA(22:4(7Z,10Z,13Z,16Z)/18:3(9,11,15)-OH(13)); PA(22:4(7Z,10Z,13Z,16Z)/18:3(9Z,12Z,15Z)); PA(22:4(7Z,10Z,13Z,16Z)/18:4(6Z,9Z,12Z,15Z)); PA(22:4(7Z,10Z,13Z,16Z)/20:0); PA(22:4(7Z,10Z,13Z,16Z)/20:1(11Z)); PA(22:4(7Z,10Z,13Z,16Z)/20:2(11Z,14Z)); PA(22:4(7Z,10Z,13Z,16Z)/20:3(5Z,11Z,14Z)-O(8,9)); PA(22:4(7Z,10Z,13Z,16Z)/20:3(5Z,8Z,11Z)); PA(22:4(7Z,10Z,13Z,16Z)/20:3(5Z,8Z,11Z)-O(14R,15S)); PA(22:4(7Z,10Z,13Z,16Z)/20:3(5Z,8Z,14Z)-O(11S,12R)); PA(22:4(7Z,10Z,13Z,16Z)/20:3(6,8,11)-OH(5)); PA(22:4(7Z,10Z,13Z,16Z)/20:3(8Z,11Z,14Z)); PA(22:4(7Z,10Z,13Z,16Z)/20:3(8Z,11Z,14Z)-2OH(5,6)); PA(22:4(7Z,10Z,13Z,16Z)/20:3(8Z,11Z,14Z)-O(5,6)); PA(22:4(7Z,10Z,13Z,16Z)/20:4(5E,8Z,12Z,14Z)-OH(11R)); PA(22:4(7Z,10Z,13Z,16Z)/20:4(5Z,7E,11Z,14Z)-OH(9)); PA(22:4(7Z,10Z,13Z,16Z)/20:4(5Z,8Z,10E,14Z)-OH(12S)); PA(22:4(7Z,10Z,13Z,16Z)/20:4(5Z,8Z,11Z,13E)+=O(15)); PA(22:4(7Z,10Z,13Z,16Z)/20:4(5Z,8Z,11Z,13E)-OH(15S)); PA(22:4(7Z,10Z,13Z,16Z)/20:4(5Z,8Z,11Z,14Z)); PA(22:4(7Z,10Z,13Z,16Z)/20:4(5Z,8Z,11Z,14Z)-OH(16R)); PA(22:4(7Z,10Z,13Z,16Z)/20:4(5Z,8Z,11Z,14Z)-OH(17)); PA(22:4(7Z,10Z,13Z,16Z)/20:4(5Z,8Z,11Z,14Z)-OH(18R)); PA(22:4(7Z,10Z,13Z,16Z)/20:4(5Z,8Z,11Z,14Z)-OH(19S)); PA(22:4(7Z,10Z,13Z,16Z)/20:4(5Z,8Z,11Z,14Z)-OH(20)); PA(22:4(7Z,10Z,13Z,16Z)/20:4(6E,8Z,11Z,13E)-2OH(5S,15S)); PA(22:4(7Z,10Z,13Z,16Z)/20:4(6E,8Z,11Z,14Z)+=O(5)); PA(22:4(7Z,10Z,13Z,16Z)/20:4(6E,8Z,11Z,14Z)-OH(5S)); PA(22:4(7Z,10Z,13Z,16Z)/20:4(6Z,8E,10E,14Z)-2OH(5S,12R)); PA(22:4(7Z,10Z,13Z,16Z)/20:4(7E,9E,11Z,13E)-3OH(5S,6R,15S)); PA(22:4(7Z,10Z,13Z,16Z)/20:4(8Z,11Z,14Z,17Z)); PA(22:4(7Z,10Z,13Z,16Z)/20:4(8Z,11Z,14Z,17Z)-2OH(5S,6R)); PA(22:4(7Z,10Z,13Z,16Z)/20:5(5Z,8Z,10E,14Z,17Z)-OH(12)); PA(22:4(7Z,10Z,13Z,16Z)/20:5(5Z,8Z,11Z,14Z,16E)-OH(18)); PA(22:4(7Z,10Z,13Z,16Z)/20:5(5Z,8Z,11Z,14Z,16E)-OH(18R)); PA(22:4(7Z,10Z,13Z,16Z)/20:5(5Z,8Z,11Z,14Z,17Z)); PA(22:4(7Z,10Z,13Z,16Z)/20:5(6E,8Z,11Z,14Z,17Z)-OH(5)); PA(22:4(7Z,10Z,13Z,16Z)/20:5(7Z,9Z,11E,13E,17Z)-3OH(5,6,15)); PA(22:4(7Z,10Z,13Z,16Z)/22:0); PA(22:4(7Z,10Z,13Z,16Z)/22:1(13Z)); PA(22:4(7Z,10Z,13Z,16Z)/22:2(13Z,16Z)); PA(22:4(7Z,10Z,13Z,16Z)/22:4(7Z,10Z,13Z,16Z)); PA(22:4(7Z,10Z,13Z,16Z)/22:5(4Z,7Z,10Z,13Z,16Z)); PA(22:4(7Z,10Z,13Z,16Z)/22:5(4Z,7Z,10Z,13Z,19Z)-O(16,17)); PA(22:4(7Z,10Z,13Z,16Z)/22:5(7Z,10Z,13Z,16Z,19Z)); PA(22:4(7Z,10Z,13Z,16Z)/22:6(4Z,7Z,10Z,12E,16Z,19Z)-OH(14)); PA(22:4(7Z,10Z,13Z,16Z)/22:6(4Z,7Z,10Z,13E,15E,19Z)-OH(17)); PA(22:4(7Z,10Z,13Z,16Z)/22:6(4Z,7Z,10Z,13Z,16Z,19Z)); PA(22:4(7Z,10Z,13Z,16Z)/22:6(4Z,7Z,11E,13Z,15E,19Z)-2OH(10S,17)); PA(22:4(7Z,10Z,13Z,16Z)/22:6(4Z,8Z,10Z,13Z,16Z,19Z)-OH(7)); PA(22:4(7Z,10Z,13Z,16Z)/22:6(5Z,7Z,10Z,13Z,16Z,19Z)-OH(4)); PA(22:4(7Z,10Z,13Z,16Z)/22:6(5Z,8E,10Z,13Z,15E,19Z)-2OH(7S, 17S)); PA(22:4(7Z,10Z,13Z,16Z)/24:0); PA(22:4(7Z,10Z,13Z,16Z)/24:1(15Z)); PA(22:4(7Z,10Z,13Z,16Z)/5-iso PGF2VI); PA(22:4(7Z,10Z,13Z,16Z)/6 keto-PGF1alpha); PA(22:4(7Z,10Z,13Z,16Z)/LTE4); PA(22:4(7Z,10Z,13Z,16Z)/PGD1); PA(22:4(7Z,10Z,13Z,16Z)/PGD2); PA(22:4(7Z,10Z,13Z,16Z)/PGE1); PA(22:4(7Z,10Z,13Z,16Z)/PGE2); PA(22:4(7Z,10Z,13Z,16Z)/PGF1alpha); PA(22:4(7Z,10Z,13Z,16Z)/PGF2alpha); PA(22:4(7Z,10Z,13Z,16Z)/PGJ2); PA(22:4(7Z,10Z,13Z,16Z)/TXB2); PA(22:5(4Z,7Z,10Z,13Z,16Z)/14:0); PA(22:5(4Z,7Z,10Z,13Z,16Z)/14:1(9Z)); PA(22:5(4Z,7Z,10Z,13Z,16Z)/15:0); PA(22:5(4Z,7Z,10Z,13Z,16Z)/16:0); PA(22:5(4Z,7Z,10Z,13Z,16Z)/16:1(9Z)); PA(22:5(4Z,7Z,10Z,13Z,16Z)/18:0); PA(22:5(4Z,7Z,10Z,13Z,16Z)/18:1(11Z)); PA(22:5(4Z,7Z,10Z,13Z,16Z)/18:1(12Z)-2OH(9,10)); PA(22:5(4Z,7Z,10Z,13Z,16Z)/18:1(12Z)-O(9S,10R)); PA(22:5(4Z,7Z,10Z,13Z,16Z)/18:1(9Z)); PA(22:5(4Z,7Z,10Z,13Z,16Z)/18:1(9Z)-O(12,13)); PA(22:5(4Z,7Z,10Z,13Z,16Z)/18:2(10E,12Z)+=O(9)); PA(22:5(4Z,7Z,10Z,13Z,16Z)/18:2(9Z,11E)+=O(13)); PA(22:5(4Z,7Z,10Z,13Z,16Z)/18:2(9Z,12Z)); PA(22:5(4Z,7Z,10Z,13Z,16Z)/18:3(10,12,15)-OH(9)); PA(22:5(4Z,7Z,10Z,13Z,16Z)/18:3(6Z,9Z,12Z)); PA(22:5(4Z,7Z,10Z,13Z,16Z)/18:3(9,11,15)-OH(13)); PA(22:5(4Z,7Z,10Z,13Z,16Z)/18:3(9Z,12Z,15Z)); PA(22:5(4Z,7Z,10Z,13Z,16Z)/18:4(6Z,9Z,12Z,15Z)); PA(22:5(4Z,7Z,10Z,13Z,16Z)/20:0); PA(22:5(4Z,7Z,10Z,13Z,16Z)/20:1(11Z)); PA(22:5(4Z,7Z,10Z,13Z,16Z)/20:2(11Z,14Z)); PA(22:5(4Z,7Z,10Z,13Z,16Z)/20:3(5Z,11Z,14Z)-O(8,9)); PA(22:5(4Z,7Z,10Z,13Z,16Z)/20:3(5Z,8Z,11Z)); PA(22:5(4Z,7Z,10Z,13Z,16Z)/20:3(5Z,8Z,11Z)-O(14R,15S)); PA(22:5(4Z,7Z,10Z,13Z,16Z)/20:3(5Z,8Z,14Z)-O(11S,12R)); PA(22:5(4Z,7Z,10Z,13Z,16Z)/20:3(6,8,11)-OH(5)); PA(22:5(4Z,7Z,10Z,13Z,16Z)/20:3(8Z,11Z,14Z)); PA(22:5(4Z,7Z,10Z,13Z,16Z)/20:3(8Z,11Z,14Z)-2OH(5,6)); PA(22:5(4Z,7Z,10Z,13Z,16Z)/20:3(8Z,11Z,14Z)-O(5,6)); PA(22:5(4Z,7Z,10Z,13Z,16Z)/20:4(5E,8Z,12Z,14Z)-OH(11R)); PA(22:5(4Z,7Z,10Z,13Z,16Z)/20:4(5Z,7E,11Z,14Z)-OH(9)); PA(22:5(4Z,7Z,10Z,13Z,16Z)/20:4(5Z,8Z,10E,14Z)-OH(12S)); PA(22:5(4Z,7Z,10Z,13Z,16Z)/20:4(5Z,8Z,11Z,13E)+=O(15)); PA(22:5(4Z,7Z,10Z,13Z,16Z)/20:4(5Z,8Z,11Z,13E)-OH(15S)); PA(22:5(4Z,7Z,10Z,13Z,16Z)/20:4(5Z,8Z,11Z,14Z)); PA(22:5(4Z,7Z,10Z,13Z,16Z)/20:4(5Z,8Z,11Z,14Z)-OH(16R)); PA(22:5(4Z,7Z,10Z,13Z,16Z)/20:4(5Z,8Z,11Z,14Z)-OH(18R)); PA(22:5(4Z,7Z,10Z,13Z,16Z)/20:4(5Z,8Z,11Z,14Z)-OH(19S)); PA(22:5(4Z,7Z,10Z,13Z,16Z)/20:4(5Z,8Z,11Z,14Z)-OH(20)); PA(22:5(4Z,7Z,10Z,13Z,16Z)/20:4(6E,8Z,11Z,13E)-2OH(5S,15S)); PA(22:5(4Z,7Z,10Z,13Z,16Z)/20:4(6E,8Z,11Z,14Z)+=O(5)); PA(22:5(4Z,7Z,10Z,13Z,16Z)/20:4(6E,8Z,11Z,14Z)-OH(5S)); PA(22:5(4Z,7Z,10Z,13Z,16Z)/20:4(6Z,8E,10E,14Z)-2OH(5S,12R)); PA(22:5(4Z,7Z,10Z,13Z,16Z)/20:4(7E,9E,11Z,13E)-3OH(5S,6R,15S)); PA(22:5(4Z,7Z,10Z,13Z,16Z)/20:4(8Z,11Z,14Z,17Z)); PA(22:5(4Z,7Z,10Z,13Z,16Z)/20:4(8Z,11Z,14Z,17Z)-2OH(5S,6R)); PA(22:5(4Z,7Z,10Z,13Z,16Z)/20:5(5Z,8Z,10E,14Z,17Z)-OH(12)); PA(22:5(4Z,7Z,10Z,13Z,16Z)/20:5(5Z,8Z,11Z,14Z,16E)-OH(18)); PA(22:5(4Z,7Z,10Z,13Z,16Z)/20:5(5Z,8Z,11Z,14Z,16E)-OH(18R)); PA(22:5(4Z,7Z,10Z,13Z,16Z)/20:5(5Z,8Z,11Z,14Z,17Z)); PA(22:5(4Z,7Z,10Z,13Z,16Z)/20:5(6E,8Z,11Z,14Z,17Z)-OH(5)); PA(22:5(4Z,7Z,10Z,13Z,16Z)/20:5(7Z,9Z,11E,13E,17Z)-3OH(5,6,15)); PA(22:5(4Z,7Z,10Z,13Z,16Z)/22:0); PA(22:5(4Z,7Z,10Z,13Z,16Z)/22:1(13Z)); PA(22:5(4Z,7Z,10Z,13Z,16Z)/22:2(13Z,16Z)); PA(22:5(4Z,7Z,10Z,13Z,16Z)/22:4(7Z,10Z,13Z,16Z)); PA(22:5(4Z,7Z,10Z,13Z,16Z)/22:5(4Z,7Z,10Z,13Z,16Z)); PA(22:5(4Z,7Z,10Z,13Z,16Z)/22:5(4Z,7Z,10Z,13Z,19Z)-O(16,17)); PA(22:5(4Z,7Z,10Z,13Z,16Z)/22:5(7Z,10Z,13Z,16Z,19Z)); PA(22:5(4Z,7Z,10Z,13Z,16Z)/22:6(4Z,7Z,10Z,12E,16Z,19Z)-OH(14)); PA(22:5(4Z,7Z,10Z,13Z,16Z)/22:6(4Z,7Z,10Z,13E,15E,19Z)-OH(17)); PA(22:5(4Z,7Z,10Z,13Z,16Z)/22:6(4Z,7Z,10Z,13Z,16Z,19Z)); PA(22:5(4Z,7Z,10Z,13Z,16Z)/22:6(4Z,7Z,11E,13Z,15E,19Z)-2OH(10S,17)); PA(22:5(4Z,7Z,10Z,13Z,16Z)/22:6(4Z,8Z,10Z,13Z,16Z,19Z)-OH(7)); PA(22:5(4Z,7Z,10Z,13Z,16Z)/22:6(5Z,7Z,10Z,13Z,16Z,19Z)-OH(4)); PA(22:5(4Z,7Z,10Z,13Z,16Z)/22:6(5Z,8E,10Z,13Z,15E,19Z)-2OH(7S, 17S)); PA(22:5(4Z,7Z,10Z,13Z,16Z)/24:0); PA(22:5(4Z,7Z,10Z,13Z,16Z)/24:1(15Z)); PA(22:5(4Z,7Z,10Z,13Z,16Z)/5-iso PGF2VI); PA(22:5(4Z,7Z,10Z,13Z,16Z)/6 keto-PGF1alpha); PA(22:5(4Z,7Z,10Z,13Z,16Z)/LTE4); PA(22:5(4Z,7Z,10Z,13Z,16Z)/PGD1); PA(22:5(4Z,7Z,10Z,13Z,16Z)/PGD2); PA(22:5(4Z,7Z,10Z,13Z,16Z)/PGE1); PA(22:5(4Z,7Z,10Z,13Z,16Z)/PGE2); PA(22:5(4Z,7Z,10Z,13Z,16Z)/PGF1alpha); PA(22:5(4Z,7Z,10Z,13Z,16Z)/PGF2alpha); PA(22:5(4Z,7Z,10Z,13Z,16Z)/PGJ2); PA(22:5(4Z,7Z,10Z,13Z,16Z)/TXB2); PA(22:5(4Z,7Z,10Z,13Z,19Z)-O(16,17)/10:0); PA(22:5(4Z,7Z,10Z,13Z,19Z)-O(16,17)/12:0); PA(22:5(4Z,7Z,10Z,13Z,19Z)-O(16,17)/13:0); PA(22:5(4Z,7Z,10Z,13Z,19Z)-O(16,17)/14:0); PA(22:5(4Z,7Z,10Z,13Z,19Z)-O(16,17)/14:1(9Z)); PA(22:5(4Z,7Z,10Z,13Z,19Z)-O(16,17)/15:0); PA(22:5(4Z,7Z,10Z,13Z,19Z)-O(16,17)/16:0); PA(22:5(4Z,7Z,10Z,13Z,19Z)-O(16,17)/16:1(9Z)); PA(22:5(4Z,7Z,10Z,13Z,19Z)-O(16,17)/17:0); PA(22:5(4Z,7Z,10Z,13Z,19Z)-O(16,17)/18:0); PA(22:5(4Z,7Z,10Z,13Z,19Z)-O(16,17)/18:1(11Z)); PA(22:5(4Z,7Z,10Z,13Z,19Z)-O(16,17)/18:1(9Z)); PA(22:5(4Z,7Z,10Z,13Z,19Z)-O(16,17)/18:2(9Z,11Z)); PA(22:5(4Z,7Z,10Z,13Z,19Z)-O(16,17)/18:2(9Z,12Z)); PA(22:5(4Z,7Z,10Z,13Z,19Z)-O(16,17)/18:3(6Z,9Z,12Z)); PA(22:5(4Z,7Z,10Z,13Z,19Z)-O(16,17)/18:3(9Z,12Z,15Z)); PA(22:5(4Z,7Z,10Z,13Z,19Z)-O(16,17)/18:4(6Z,9Z,12Z,15Z)); PA(22:5(4Z,7Z,10Z,13Z,19Z)-O(16,17)/19:0); PA(22:5(4Z,7Z,10Z,13Z,19Z)-O(16,17)/19:2(10Z,13Z)); PA(22:5(4Z,7Z,10Z,13Z,19Z)-O(16,17)/20:0); PA(22:5(4Z,7Z,10Z,13Z,19Z)-O(16,17)/20:1(11Z)); PA(22:5(4Z,7Z,10Z,13Z,19Z)-O(16,17)/20:2(11Z,14Z)); PA(22:5(4Z,7Z,10Z,13Z,19Z)-O(16,17)/20:3(5Z,8Z,11Z)); PA(22:5(4Z,7Z,10Z,13Z,19Z)-O(16,17)/20:3(8Z,11Z,14Z)); PA(22:5(4Z,7Z,10Z,13Z,19Z)-O(16,17)/20:4(5Z,8Z,11Z,14Z)); PA(22:5(4Z,7Z,10Z,13Z,19Z)-O(16,17)/20:4(8Z,11Z,14Z,17Z)); PA(22:5(4Z,7Z,10Z,13Z,19Z)-O(16,17)/20:5(5Z,8Z,11Z,14Z,17Z)); PA(22:5(4Z,7Z,10Z,13Z,19Z)-O(16,17)/21:0); PA(22:5(4Z,7Z,10Z,13Z,19Z)-O(16,17)/22:0); PA(22:5(4Z,7Z,10Z,13Z,19Z)-O(16,17)/22:1(13Z)); PA(22:5(4Z,7Z,10Z,13Z,19Z)-O(16,17)/22:2(13Z,16Z)); PA(22:5(4Z,7Z,10Z,13Z,19Z)-O(16,17)/22:4(7Z,10Z,13Z,16Z)); PA(22:5(4Z,7Z,10Z,13Z,19Z)-O(16,17)/22:5(4Z,7Z,10Z,13Z,16Z)); PA(22:5(4Z,7Z,10Z,13Z,19Z)-O(16,17)/22:5(7Z,10Z,13Z,16Z,19Z)); PA(22:5(4Z,7Z,10Z,13Z,19Z)-O(16,17)/22:6(4Z,7Z,10Z,13Z,16Z,19Z)); PA(22:5(4Z,7Z,10Z,13Z,19Z)-O(16,17)/24:0); PA(22:5(4Z,7Z,10Z,13Z,19Z)-O(16,17)/24:1(15Z)); PA(22:5(4Z,7Z,10Z,13Z,19Z)-O(16,17)/2:0); PA(22:5(4Z,7Z,10Z,13Z,19Z)-O(16,17)/8:0); PA(22:5(4Z,7Z,10Z,13Z,19Z)-O(16,17)/a-13:0); PA(22:5(4Z,7Z,10Z,13Z,19Z)-O(16,17)/a-15:0); PA(22:5(4Z,7Z,10Z,13Z,19Z)-O(16,17)/a-17:0); PA(22:5(4Z,7Z,10Z,13Z,19Z)-O(16,17)/a-21:0); PA(22:5(4Z,7Z,10Z,13Z,19Z)-O(16,17)/a-25:0); PA(22:5(4Z,7Z,10Z,13Z,19Z)-O(16,17)/i-12:0); PA(22:5(4Z,7Z,10Z,13Z,19Z)-O(16,17)/i-13:0); PA(22:5(4Z,7Z,10Z,13Z,19Z)-O(16,17)/i-14:0); PA(22:5(4Z,7Z,10Z,13Z,19Z)-O(16,17)/i-15:0); PA(22:5(4Z,7Z,10Z,13Z,19Z)-O(16,17)/i-16:0); PA(22:5(4Z,7Z,10Z,13Z,19Z)-O(16,17)/i-17:0); PA(22:5(4Z,7Z,10Z,13Z,19Z)-O(16,17)/i-18:0); PA(22:5(4Z,7Z,10Z,13Z,19Z)-O(16,17)/i-19:0); PA(22:5(4Z,7Z,10Z,13Z,19Z)-O(16,17)/i-20:0); PA(22:5(4Z,7Z,10Z,13Z,19Z)-O(16,17)/i-21:0); PA(22:5(4Z,7Z,10Z,13Z,19Z)-O(16,17)/i-22:0); PA(22:5(4Z,7Z,10Z,13Z,19Z)-O(16,17)/i-24:0); PA(22:5(4Z,7Z,10Z,13Z,19Z)-O(16,17)/P-16:0); PA(22:5(7Z,10Z,13Z,16Z,19Z)/14:0); PA(22:5(7Z,10Z,13Z,16Z,19Z)/14:1(9Z)); PA(22:5(7Z,10Z,13Z,16Z,19Z)/15:0); PA(22:5(7Z,10Z,13Z,16Z,19Z)/16:0); PA(22:5(7Z,10Z,13Z,16Z,19Z)/16:1(9Z)); PA(22:5(7Z,10Z,13Z,16Z,19Z)/18:0); PA(22:5(7Z,10Z,13Z,16Z,19Z)/18:1(11Z)); PA(22:5(7Z,10Z,13Z,16Z,19Z)/18:1(12Z)-2OH(9,10)); PA(22:5(7Z,10Z,13Z,16Z,19Z)/18:1(12Z)-O(9S,10R)); PA(22:5(7Z,10Z,13Z,16Z,19Z)/18:1(9Z)); PA(22:5(7Z,10Z,13Z,16Z,19Z)/18:1(9Z)-O(12,13)); PA(22:5(7Z,10Z,13Z,16Z,19Z)/18:2(10E,12Z)+=O(9)); PA(22:5(7Z,10Z,13Z,16Z,19Z)/18:2(9Z,11E)+=O(13)); PA(22:5(7Z,10Z,13Z,16Z,19Z)/18:2(9Z,12Z)); PA(22:5(7Z,10Z,13Z,16Z,19Z)/18:3(10,12,15)-OH(9)); PA(22:5(7Z,10Z,13Z,16Z,19Z)/18:3(6Z,9Z,12Z)); PA(22:5(7Z,10Z,13Z,16Z,19Z)/18:3(9,11,15)-OH(13)); PA(22:5(7Z,10Z,13Z,16Z,19Z)/18:3(9Z,12Z,15Z)); PA(22:5(7Z,10Z,13Z,16Z,19Z)/18:4(6Z,9Z,12Z,15Z)); PA(22:5(7Z,10Z,13Z,16Z,19Z)/20:0); PA(22:5(7Z,10Z,13Z,16Z,19Z)/20:1(11Z)); PA(22:5(7Z,10Z,13Z,16Z,19Z)/20:2(11Z,14Z)); PA(22:5(7Z,10Z,13Z,16Z,19Z)/20:3(5Z,11Z,14Z)-O(8,9)); PA(22:5(7Z,10Z,13Z,16Z,19Z)/20:3(5Z,8Z,11Z)); PA(22:5(7Z,10Z,13Z,16Z,19Z)/20:3(5Z,8Z,11Z)-O(14R,15S)); PA(22:5(7Z,10Z,13Z,16Z,19Z)/20:3(5Z,8Z,14Z)-O(11S,12R)); PA(22:5(7Z,10Z,13Z,16Z,19Z)/20:3(6,8,11)-OH(5)); PA(22:5(7Z,10Z,13Z,16Z,19Z)/20:3(8Z,11Z,14Z)); PA(22:5(7Z,10Z,13Z,16Z,19Z)/20:3(8Z,11Z,14Z)-2OH(5,6)); PA(22:5(7Z,10Z,13Z,16Z,19Z)/20:3(8Z,11Z,14Z)-O(5,6)); PA(22:5(7Z,10Z,13Z,16Z,19Z)/20:4(5E,8Z,12Z,14Z)-OH(11R)); PA(22:5(7Z,10Z,13Z,16Z,19Z)/20:4(5Z,7E,11Z,14Z)-OH(9)); PA(22:5(7Z,10Z,13Z,16Z,19Z)/20:4(5Z,8Z,10E,14Z)-OH(12S)); PA(22:5(7Z,10Z,13Z,16Z,19Z)/20:4(5Z,8Z,11Z,13E)+=O(15)); PA(22:5(7Z,10Z,13Z,16Z,19Z)/20:4(5Z,8Z,11Z,13E)-OH(15S)); PA(22:5(7Z,10Z,13Z,16Z,19Z)/20:4(5Z,8Z,11Z,14Z)); PA(22:5(7Z,10Z,13Z,16Z,19Z)/20:4(5Z,8Z,11Z,14Z)-OH(16R)); PA(22:5(7Z,10Z,13Z,16Z,19Z)/20:4(5Z,8Z,11Z,14Z)-OH(17)); PA(22:5(7Z,10Z,13Z,16Z,19Z)/20:4(5Z,8Z,11Z,14Z)-OH(18R)); PA(22:5(7Z,10Z,13Z,16Z,19Z)/20:4(5Z,8Z,11Z,14Z)-OH(19S)); PA(22:5(7Z,10Z,13Z,16Z,19Z)/20:4(5Z,8Z,11Z,14Z)-OH(20)); PA(22:5(7Z,10Z,13Z,16Z,19Z)/20:4(6E,8Z,11Z,13E)-2OH(5S,15S)); PA(22:5(7Z,10Z,13Z,16Z,19Z)/20:4(6E,8Z,11Z,14Z)+=O(5)); PA(22:5(7Z,10Z,13Z,16Z,19Z)/20:4(6E,8Z,11Z,14Z)-OH(5S)); PA(22:5(7Z,10Z,13Z,16Z,19Z)/20:4(6Z,8E,10E,14Z)-2OH(5S,12R)); PA(22:5(7Z,10Z,13Z,16Z,19Z)/20:4(7E,9E,11Z,13E)-3OH(5S,6R,15S)); PA(22:5(7Z,10Z,13Z,16Z,19Z)/20:4(8Z,11Z,14Z,17Z)); PA(22:5(7Z,10Z,13Z,16Z,19Z)/20:4(8Z,11Z,14Z,17Z)-2OH(5S,6R)); PA(22:5(7Z,10Z,13Z,16Z,19Z)/20:5(5Z,8Z,10E,14Z,17Z)-OH(12)); PA(22:5(7Z,10Z,13Z,16Z,19Z)/20:5(5Z,8Z,11Z,14Z,16E)-OH(18)); PA(22:5(7Z,10Z,13Z,16Z,19Z)/20:5(5Z,8Z,11Z,14Z,16E)-OH(18R)); PA(22:5(7Z,10Z,13Z,16Z,19Z)/20:5(5Z,8Z,11Z,14Z,17Z)); PA(22:5(7Z,10Z,13Z,16Z,19Z)/20:5(6E,8Z,11Z,14Z,17Z)-OH(5)); PA(22:5(7Z,10Z,13Z,16Z,19Z)/20:5(7Z,9Z,11E,13E,17Z)-3OH(5,6,15)); PA(22:5(7Z,10Z,13Z,16Z,19Z)/22:0); PA(22:5(7Z,10Z,13Z,16Z,19Z)/22:1(13Z)); PA(22:5(7Z,10Z,13Z,16Z,19Z)/22:2(13Z,16Z)); PA(22:5(7Z,10Z,13Z,16Z,19Z)/22:4(7Z,10Z,13Z,16Z)); PA(22:5(7Z,10Z,13Z,16Z,19Z)/22:5(4Z,7Z,10Z,13Z,16Z)); PA(22:5(7Z,10Z,13Z,16Z,19Z)/22:5(4Z,7Z,10Z,13Z,19Z)-O(16,17)); PA(22:5(7Z,10Z,13Z,16Z,19Z)/22:5(7Z,10Z,13Z,16Z,19Z)); PA(22:5(7Z,10Z,13Z,16Z,19Z)/22:6(4Z,7Z,10Z,12E,16Z,19Z)-OH(14)); PA(22:5(7Z,10Z,13Z,16Z,19Z)/22:6(4Z,7Z,10Z,13E,15E,19Z)-OH(17)); PA(22:5(7Z,10Z,13Z,16Z,19Z)/22:6(4Z,7Z,10Z,13Z,16Z,19Z)); PA(22:5(7Z,10Z,13Z,16Z,19Z)/22:6(4Z,7Z,11E,13Z,15E,19Z)-2OH(10S,17)); PA(22:5(7Z,10Z,13Z,16Z,19Z)/22:6(4Z,8Z,10Z,13Z,16Z,19Z)-OH(7)); PA(22:5(7Z,10Z,13Z,16Z,19Z)/22:6(5Z,7Z,10Z,13Z,16Z,19Z)-OH(4)); PA(22:5(7Z,10Z,13Z,16Z,19Z)/22:6(5Z,8E,10Z,13Z,15E,19Z)-2OH(7S, 17S)); PA(22:5(7Z,10Z,13Z,16Z,19Z)/24:0); PA(22:5(7Z,10Z,13Z,16Z,19Z)/24:1(15Z)); PA(22:5(7Z,10Z,13Z,16Z,19Z)/5-iso PGF2VI); PA(22:5(7Z,10Z,13Z,16Z,19Z)/6 keto-PGF1alpha); PA(22:5(7Z,10Z,13Z,16Z,19Z)/LTE4); PA(22:5(7Z,10Z,13Z,16Z,19Z)/PGD1); PA(22:5(7Z,10Z,13Z,16Z,19Z)/PGD2); PA(22:5(7Z,10Z,13Z,16Z,19Z)/PGE1); PA(22:5(7Z,10Z,13Z,16Z,19Z)/PGE2); PA(22:5(7Z,10Z,13Z,16Z,19Z)/PGF1alpha); PA(22:5(7Z,10Z,13Z,16Z,19Z)/PGF2alpha); PA(22:5(7Z,10Z,13Z,16Z,19Z)/PGJ2); PA(22:5(7Z,10Z,13Z,16Z,19Z)/TXB2); PA(22:6(4Z,7Z,10Z,12E,16Z,19Z)-OH(14)/10:0); PA(22:6(4Z,7Z,10Z,12E,16Z,19Z)-OH(14)/12:0); PA(22:6(4Z,7Z,10Z,12E,16Z,19Z)-OH(14)/13:0); PA(22:6(4Z,7Z,10Z,12E,16Z,19Z)-OH(14)/14:0); PA(22:6(4Z,7Z,10Z,12E,16Z,19Z)-OH(14)/14:1(9Z)); PA(22:6(4Z,7Z,10Z,12E,16Z,19Z)-OH(14)/15:0); PA(22:6(4Z,7Z,10Z,12E,16Z,19Z)-OH(14)/16:0); PA(22:6(4Z,7Z,10Z,12E,16Z,19Z)-OH(14)/16:1(9Z)); PA(22:6(4Z,7Z,10Z,12E,16Z,19Z)-OH(14)/17:0); PA(22:6(4Z,7Z,10Z,12E,16Z,19Z)-OH(14)/18:0); PA(22:6(4Z,7Z,10Z,12E,16Z,19Z)-OH(14)/18:1(11Z)); PA(22:6(4Z,7Z,10Z,12E,16Z,19Z)-OH(14)/18:1(9Z)); PA(22:6(4Z,7Z,10Z,12E,16Z,19Z)-OH(14)/18:2(9Z,11Z)); PA(22:6(4Z,7Z,10Z,12E,16Z,19Z)-OH(14)/18:2(9Z,12Z)); PA(22:6(4Z,7Z,10Z,12E,16Z,19Z)-OH(14)/18:3(6Z,9Z,12Z)); PA(22:6(4Z,7Z,10Z,12E,16Z,19Z)-OH(14)/18:3(9Z,12Z,15Z)); PA(22:6(4Z,7Z,10Z,12E,16Z,19Z)-OH(14)/18:4(6Z,9Z,12Z,15Z)); PA(22:6(4Z,7Z,10Z,12E,16Z,19Z)-OH(14)/19:0); PA(22:6(4Z,7Z,10Z,12E,16Z,19Z)-OH(14)/19:2(10Z,13Z)); PA(22:6(4Z,7Z,10Z,12E,16Z,19Z)-OH(14)/20:0); PA(22:6(4Z,7Z,10Z,12E,16Z,19Z)-OH(14)/20:1(11Z)); PA(22:6(4Z,7Z,10Z,12E,16Z,19Z)-OH(14)/20:3(5Z,8Z,11Z)); PA(22:6(4Z,7Z,10Z,12E,16Z,19Z)-OH(14)/20:3(8Z,11Z,14Z)); PA(22:6(4Z,7Z,10Z,12E,16Z,19Z)-OH(14)/20:4(5Z,8Z,11Z,14Z)); PA(22:6(4Z,7Z,10Z,12E,16Z,19Z)-OH(14)/20:4(8Z,11Z,14Z,17Z)); PA(22:6(4Z,7Z,10Z,12E,16Z,19Z)-OH(14)/20:5(5Z,8Z,11Z,14Z,17Z)); PA(22:6(4Z,7Z,10Z,12E,16Z,19Z)-OH(14)/21:0); PA(22:6(4Z,7Z,10Z,12E,16Z,19Z)-OH(14)/22:0); PA(22:6(4Z,7Z,10Z,12E,16Z,19Z)-OH(14)/22:1(13Z)); PA(22:6(4Z,7Z,10Z,12E,16Z,19Z)-OH(14)/22:2(13Z,16Z)); PA(22:6(4Z,7Z,10Z,12E,16Z,19Z)-OH(14)/22:4(7Z,10Z,13Z,16Z)); PA(22:6(4Z,7Z,10Z,12E,16Z,19Z)-OH(14)/22:5(4Z,7Z,10Z,13Z,16Z)); PA(22:6(4Z,7Z,10Z,12E,16Z,19Z)-OH(14)/22:5(7Z,10Z,13Z,16Z,19Z)); PA(22:6(4Z,7Z,10Z,12E,16Z,19Z)-OH(14)/22:6(4Z,7Z,10Z,13Z,16Z,19Z)); PA(22:6(4Z,7Z,10Z,12E,16Z,19Z)-OH(14)/24:0); PA(22:6(4Z,7Z,10Z,12E,16Z,19Z)-OH(14)/24:1(15Z)); PA(22:6(4Z,7Z,10Z,12E,16Z,19Z)-OH(14)/2:0); PA(22:6(4Z,7Z,10Z,12E,16Z,19Z)-OH(14)/8:0); PA(22:6(4Z,7Z,10Z,12E,16Z,19Z)-OH(14)/a-13:0); PA(22:6(4Z,7Z,10Z,12E,16Z,19Z)-OH(14)/a-15:0); PA(22:6(4Z,7Z,10Z,12E,16Z,19Z)-OH(14)/a-17:0); PA(22:6(4Z,7Z,10Z,12E,16Z,19Z)-OH(14)/a-21:0); PA(22:6(4Z,7Z,10Z,12E,16Z,19Z)-OH(14)/a-25:0); PA(22:6(4Z,7Z,10Z,12E,16Z,19Z)-OH(14)/i-12:0); PA(22:6(4Z,7Z,10Z,12E,16Z,19Z)-OH(14)/i-13:0); PA(22:6(4Z,7Z,10Z,12E,16Z,19Z)-OH(14)/i-14:0); PA(22:6(4Z,7Z,10Z,12E,16Z,19Z)-OH(14)/i-15:0)

Protein: Phosphatidate cytidylyltransferase 1 (gene CDS1, UniProt Q92903, HMDBP00764, locus 4q21.23); also called CDP-DAG synthase 1, CDP-DG synthase 1, CDP-diacylglycerol synthase 1, CDP-diglyceride pyrophosphorylase 1, CDP-diglyceride synthase 1, CDS 1, CTP:phosphatidate cytidylyltransferase 1 (part 10 of 13)